One subsystem of model_acidophilus_test (BioSystemsUM/biomeneco), a genome-scale metabolic model of an organism or community that the file does not name: 4 reactions.

- L-Glutamate 5-semialdehyde + NADP+ + Orthophosphate ⇌ H+ + L-Glutamyl 5-phosphate + NADPH in the inside. L-Glutamate 5-semialdehyde + Orthophosphate + NADP+ <=> L-Glutamyl 5-phosphate + NADPH + H+ (EC 1.2.1.41), no gene assigned.
- L-Glutamate + ATP ⇌ L-Glutamyl 5-phosphate + ADP in the inside. ATP + L-Glutamate <=> ADP + L-Glutamyl 5-phosphate (EC 2.7.2.11), no gene assigned.
- FAD + L-Proline ⇌ FADH2 + (S)-1-Pyrroline-5-carboxylate in the inside. L-Proline + FAD <=> (S)-1-Pyrroline-5-carboxylate + FADH2, no gene assigned.
- L-Glutamate 5-semialdehyde ⇌ H2O + (S)-1-Pyrroline-5-carboxylate in the inside. L-Glutamate 5-semialdehyde <=> (S)-1-Pyrroline-5-carboxylate + H2O, no gene assigned.

Subsystem: Carbapenem biosynthesis